Heme synthesis in Subdoligranulum variabile DSM 15176
Subsystem of Subdoligranulum (TobyL98/RP2_gutFBA), a genome-scale metabolic model of Subdoligranulum variabile DSM 15176. It holds 5 reactions and 2 genes.

- 2 H+ + O2 + Coproporphyrinogen III => 2 H2O + 2 CO2 + Protoporphyrinogen IX in the cytosol. coproporphyrinogen oxidase (O2 required) (EC 1.3.3.3), encoded by 411471.5.peg.370 or 411471.5.peg.4057.
- L-Glutamate 1-semialdehyde <=> 5-Amino-4-oxopentanoate in the cytosol. glutamate-1-semialdehyde aminotransferase (EC 5.4.3.8), no gene assigned.
- 2 5-Amino-4-oxopentanoate => H+ + 2 H2O + Porphobilinogen in the cytosol. porphobilinogen synthase (EC 4.2.1.24), no gene assigned.
- H2O + 4 Porphobilinogen => 4 Ammonium + Hydroxymethylbilane in the cytosol. hydroxymethylbilane synthase (EC 2.5.1.61, 4.3.1.8), no gene assigned.
- Hydroxymethylbilane => H2O + Uroporphyrinogen III in the cytosol. uroporphyrinogen-III synthase (EC 4.2.1.75), no gene assigned.

Genes: 411471.5.peg.370, 411471.5.peg.4057